1262805.0 (lanl/friendlyNets): genome-scale metabolic model of Clostridium sp. CAG:43
File 1262805.0.xml in the GitHub repository lanl/friendlyNets.

The model has 950 reactions, 942 metabolites and 610 genes. Metabolites by compartment: cytosol 859, extracellular space 83.
The model file names no subsystems; reactions are grouped by the subsystem or pathway that their identifiers have in BiGG, VMH, KEGG or MetaCyc, so a group may be only a fragment of its pathway.

Subsystems (reactions, genes):
- Reactions with no subsystem: 209, 180
- Transport: 95, 88
- Exchange and demand reactions: 86, 0
- Purine metabolism: 59, 42
- Pyrimidine metabolism: 55, 34
- Porphyrin and chlorophyll metabolism: 31, 21
- Arginine and proline metabolism: 21, 20
- Glycine, serine and threonine metabolism: 19, 17
- Cysteine and methionine metabolism: 18, 15
- Fatty acid biosynthesis: 17, 10
- Phenylalanine, tyrosine and tryptophan biosynthesis: 16, 13
- Nicotinate and nicotinamide metabolism: 15, 12
- Pantothenate and CoA biosynthesis: 14, 9
- Lysine biosynthesis: 14, 9
- Alanine, aspartate and glutamate metabolism: 13, 23
- Terpenoid backbone biosynthesis: 12, 8
- Histidine metabolism: 11, 11
- Galactose metabolism: 11, 9
- Ubiquinone and other terpenoid-quinone biosynthesis: 11, 4
- Glycolysis / Gluconeogenesis: 10, 14
- Pentose phosphate pathway: 10, 9
- Riboflavin metabolism: 9, 5
- One carbon pool by folate: 9, 7
- Amino sugar and nucleotide sugar metabolism: 8, 7
- Vitamin B6 metabolism: 8, 6
- Valine, leucine and isoleucine biosynthesis: 8, 7
- Peptidoglycan biosynthesis: 7, 5
- Lipopolysaccharide biosynthesis: 7, 8
- Pyruvate metabolism: 7, 11
- Pentose and glucuronate interconversions: 6, 5
- Fatty acid elongation: 6, 2
- Starch and sucrose metabolism: 6, 5
- Thiamine metabolism: 6, 5
- Streptomycin biosynthesis: 5, 6
- Glycerophospholipid metabolism: 5, 3
- Propanoate metabolism: 5, 9
- molybdenum cofactor biosynthesis: 5, 6
- Glyoxylate and dicarboxylate metabolism: 4, 7
- Methane metabolism: 4, 6
- Folate biosynthesis: 4, 4
- Valine, leucine and isoleucine degradation: 4, 3
- Biotin metabolism: 4, 3
- biotin biosynthesis I: 4, 3
- Phenylalanine metabolism: 3, 5
- D-Alanine metabolism: 3, 3
- D-Glutamine and D-glutamate metabolism: 3, 3
- Citrate cycle (TCA cycle): 3, 3
- superpathway of chorismate metabolism: 3, 0
- ubiquinol-8 biosynthesis (eukaryotic): 3, 0
- L-methionine biosynthesis I: 3, 0
- Lysine degradation: 2, 1
- Taurine and hypotaurine metabolism: 2, 2
- Fructose and mannose metabolism: 2, 2
- Carbon fixation in photosynthetic organisms: 2, 2
- Aminobenzoate degradation: 2, 2
- Nitrogen metabolism: 2, 1
- Butanoate metabolism: 2, 2
- Glutathione metabolism: 2, 4
- ATP biosynthesis: 2, 9
- long-chain fatty acid activation: 2, 1
- Tryptophan metabolism: 2, 1
- Benzoate degradation: 1, 1
- S-adenosyl-L-methionine cycle I: 1, 1
- (aminomethyl)phosphonate degradation: 1, 1
- Glycerolipid metabolism: 1, 1
- 2-deoxy-D-glucose 6-phosphate degradation: 1, 1
- Fatty Acid Degradation: 1, 2
- L-lysine biosynthesis I: 1, 1
- fructoselysine and psicoselysine degradation: 1, 3
- rubber biosynthesis: 1, 1
- glycerol degradation V: 1, 3
- Tyrosine metabolism: 1, 1
- ophiobolin F biosynthesis: 1, 1
- Sulfur metabolism: 1, 2
- Selenocompound metabolism: 1, 1
- Styrene degradation: 1, 1
- 9-decynoate biosynthesis: 1, 2
- sedoheptulose bisphosphate bypass: 1, 3
- biotin biosynthesis II: 1, 1
- pyruvate fermentation to acetate and lactate I: 1, 1
- bis(tungstenpterin) cofactor biosynthesis: 1, 1
- methylerythritol phosphate pathway I: 1, 1
- glycogen degradation I: 1, 1
- L-lysine degradation VII: 1, 0
- poly(ribitol phosphate) wall teichoic acid biosynthesis I (B. subtilis): 1, 0
- Synthesis and degradation of ketone bodies: 1, 0
- enterobacterial common antigen biosynthesis: 1, 0
- beta-Alanine metabolism: 1, 0
- trehalose biosynthesis I: 1, 0
- mixed acid fermentation: 1, 0

Biomass reaction biomass: 0.00719528 Siroheme + 0.00719528 Mn2+ + 0.0251172 Phosphatidylglycerol dioctadecanoyl + 0.00309563 Stearoyllipoteichoic acid (n=24), linked, glucose substituted + 0.0251172 phosphatidylethanolamine dioctadecanoyl + 0.0251172 Stearoylcardiolipin (B. subtilis) + 0.00309563 Stearoyllipoteichoic acid (n=24), linked, N-acetyl-D-glucosamine + 0.00309563 tcam + 0.00719528 Ca2+ + 0.00309563 Stearoyllipoteichoic acid (n=24), linked, D-alanine substituted + 0.00719528 Cl- + 0.0116907 dGTP + 0.00719528 S-Adenosyl-L-methionine + 0.409331 Glycine + 0.176189 L-Phenylalanine + RNA transcription + Protein biosynthesis + 0.161028 L-Proline + 0.00719528 Calomide + 0.00719528 Tetrahydrofolate + 0.00719528 FAD + 0.0544956 L-Tryptophan + 0.0151845 TTP + 0.0424026 GTP + 0.00309563 glycerol teichoic acid (n=45), linked, unsubstituted + 0.11104 L-Tyrosine + 0.186842 L-Threonine + 0.00309563 Stearoyllipoteichoic acid (n=24), linked, unsubstituted + 0.267561 L-Alanine + 0.00719528 Sulfate + 0.0261242 CTP + 0.261005 L-Glutamine + 41.2914 ATP + 0.00719528 NADP + 0.056954 L-Cysteine + 0.00719528 Fe2+ + 0.00719528 BIOT + 0.193398 L-Arginine + 0.00719528 Heme + 0.00719528 Putrescine + 0.34746 L-Leucine + 0.00719528 UDP-N-acetylglucosamine + 0.00719528 CoA + 0.00719528 ACP + 0.00719528 Spermidine + 0.148326 L-Aspartate + 0.00719528 TPP + 0.00309563 glycerol teichoic acid (n=45), linked, D-ala substituted + 0.00719528 Mg + 0.00309563 Bactoprenyl diphosphate + 0.00719528 NAD + DNA replication + 0.261005 L-Glutamate + 0.00309563 Peptidoglycan polymer (n subunits) + 0.0151845 dATP + 0.00719528 FMN + 0.00719528 K+ + 0.216753 L-Serine + 0.00719528 GSH + 0.00719528 Zn2+ + 0.00719528 Menaquinone 8 + 0.307716 L-Valine + 0.148326 L-Asparagine + 41.257 H+ + 0.0819482 L-Histidine + 0.113498 L-Methionine + 0.0116907 dCTP + 0.00719528 Riboflavin + 0.270429 L-Isoleucine + 0.0282247 UTP + 0.00719528 5-Methyltetrahydrofolate + 0.00719528 fe3 + 0.323695 L-Lysine + 0.00719528 10-Formyltetrahydrofolate + 0.00309563 glycerol teichoic acid (n=45), linked, glucose substituted + 0.00719528 Ubiquinone-8 + 0.00719528 Co2+ + 0.00719528 Cu2+ + 0.00719528 Pyridoxal phosphate + 0.00719528 2-Demethylmenaquinone 8 => Biomass + 0.00719528 Cobinamide + 41.2498 Phosphate + 0.00719528 apo-ACP + 0.00719528 Dimethylbenzimidazole + 41.257 ADP + 0.0123825 Peptidoglycan polymer (n-1 subunits) + 45.354 H2O + 0.184897 PPi